A KEGG organism pathway
Organism: Haloarcula sp. JP-L23 (Prokaryotes > Archaea > Methanobacteriota > Haloarcula) (part 1 of 6)
The steps and any description are KEGG's general ones. This genome's genes are matched to them by orthology.

[Reaction sequence 1 (genes listed for only part of it)]
(1) Acetyl-CoA + Oxaloacetate <=> Citrate. Citrate + CoA <=> Acetyl-CoA + H2O + Oxaloacetate (R00351, EC 2.3.3.1, 2.3.3.5). Catalysed by citrate synthase: G9465_03510.
(2) Citrate <=> Isocitrate. Citrate <=> cis-Aconitate + H2O (R01325, EC 4.2.1.3). Catalysed by aconitate hydratase: G9465_04440. Then: Isocitrate <=> cis-Aconitate + H2O (R01900, EC 4.2.1.3). Catalysed by aconitate hydratase: G9465_04440. Alternatively: Citrate <=> Isocitrate (R01324, EC 4.2.1.3). Catalysed by aconitate hydratase: G9465_04440.
(3) Isocitrate <=> 2-Oxoglutarate. Isocitrate + NADP+ <=> Oxalosuccinate + NADPH + H+ (R01899, EC 1.1.1.42). Catalysed by isocitrate dehydrogenase: icd (G9465_17020). Then: Oxalosuccinate <=> 2-Oxoglutarate + CO2 (R00268, EC 1.1.1.42). Catalysed by isocitrate dehydrogenase: icd. Alternatively: Isocitrate + NADP+ <=> 2-Oxoglutarate + CO2 + NADPH + H+ (R00267, EC 1.1.1.42). Catalysed by isocitrate dehydrogenase: icd.
(4) 2-Oxoglutarate + Enzyme N6-(lipoyl)lysine => [Dihydrolipoyllysine-residue succinyltransferase] S-succinyldihydrolipoyllysine. Reaction R00621 then R03316 or R01700. No gene is listed for this step.
(5) [Dihydrolipoyllysine-residue succinyltransferase] S-succinyldihydrolipoyllysine => Succinyl-CoA + Enzyme N6-(dihydrolipoyl)lysine. Reaction R02570. No gene is listed for this step.
(6) Enzyme N6-(dihydrolipoyl)lysine <=> Enzyme N6-(lipoyl)lysine. Enzyme N6-(dihydrolipoyl)lysine + NAD+ <=> Enzyme N6-(lipoyl)lysine + NADH + H+ (R07618, EC 1.8.1.4). Catalysed by dihydrolipoyl dehydrogenase: lpdA (G9465_01785), lpdA (G9465_21770).
  Alternative to steps 4-5: 2-Oxoglutarate <=> Succinyl-CoA. 2 Reduced ferredoxin + Succinyl-CoA + CO2 + 2 H+ <=> 2 Oxidized ferredoxin + 2-Oxoglutarate + CoA (R01197, EC 1.2.7.11, 1.2.7.3). Catalysed by 2-oxoglutarate/2-oxoacid ferredoxin oxidoreductase subunit alpha: G9465_08780; 2-oxoglutarate/2-oxoacid ferredoxin oxidoreductase subunit beta: G9465_08785.
(7) Succinyl-CoA <=> Succinate. ATP + Succinate + CoA <=> ADP + Orthophosphate + Succinyl-CoA (R00405, EC 6.2.1.5). Catalysed by succinyl-CoA synthetase alpha subunit: sucD (G9465_10305); succinyl-CoA synthetase beta subunit: sucC (G9465_10310). Alternatively: Succinyl-CoA + Acetate <=> Acetyl-CoA + Succinate (R10343, EC 2.8.3.18). Catalysed by succinyl-CoA:acetate CoA-transferase: G9465_00360.
(8) Succinate <=> Fumarate. Quinone + Succinate <=> Hydroquinone + Fumarate (R02164, EC 1.3.5.1). Catalysed by succinate dehydrogenase flavoprotein subunit: G9465_11620; succinate dehydrogenase iron-sulfur subunit: G9465_11625; succinate dehydrogenase cytochrome b subunit: sdhC (G9465_11635); succinate dehydrogenase membrane anchor subunit: G9465_11630.
(9) Fumarate <=> (S)-Malate. (S)-Malate <=> Fumarate + H2O (R01082, EC 4.2.1.2). Catalysed by fumarate hydratase, class II: G9465_09445.
(10) (S)-Malate <=> Oxaloacetate. (S)-Malate + NAD+ <=> Oxaloacetate + NADH + H+ (R00342, EC 1.1.1.37). Catalysed by malate dehydrogenase: G9465_02650.

[Reaction sequence 2]
(1) Pyruvate <=> (S)-2-Acetolactate. (S)-2-Acetolactate + CO2 <=> 2 Pyruvate (R00226, EC 2.2.1.6). Catalysed by acetolactate synthase I/II/III large subunit: G9465_10945, ilvB (G9465_13220), G9465_19365, G9465_20005; acetolactate synthase I/III small subunit: ilvN (G9465_13215).
(2) (S)-2-Acetolactate <=> 3-Hydroxy-3-methyl-2-oxobutanoic acid (R05071, EC 1.1.1.86). Catalysed by ketol-acid reductoisomerase: ilvC (G9465_13210).
(3) 3-Hydroxy-3-methyl-2-oxobutanoic acid => (R)-2,3-Dihydroxy-3-methylbutanoate. (R)-2,3-Dihydroxy-3-methylbutanoate + NADP+ <=> 3-Hydroxy-3-methyl-2-oxobutanoic acid + NADPH + H+ (R04440, EC 1.1.1.86). Catalysed by ketol-acid reductoisomerase: ilvC.
  Alternative to steps 2-3: (S)-2-Acetolactate => (R)-2,3-Dihydroxy-3-methylbutanoate. (R)-2,3-Dihydroxy-3-methylbutanoate + NADP+ <=> (S)-2-Acetolactate + NADPH + H+ (R04439, EC 1.1.1.86). Catalysed by ketol-acid reductoisomerase: ilvC.
(4) (R)-2,3-Dihydroxy-3-methylbutanoate <=> 3-Methyl-2-oxobutanoic acid. (R)-2,3-Dihydroxy-3-methylbutanoate <=> 3-Methyl-2-oxobutanoic acid + H2O (R04441, EC 4.2.1.9). Catalysed by dihydroxy-acid dehydratase: ilvD (G9465_16570).
(5) 3-Methyl-2-oxobutanoic acid <=> L-Valine. L-Valine + 2-Oxoglutarate <=> 3-Methyl-2-oxobutanoic acid + L-Glutamate (R01214, EC 2.6.1.42). Catalysed by branched-chain amino acid aminotransferase: G9465_01100, G9465_08750.
(6) New starting compound: 2-Oxobutanoate <=> (S)-2-Aceto-2-hydroxybutanoate. Pyruvate + 2-Oxobutanoate <=> (S)-2-Aceto-2-hydroxybutanoate + CO2 (R08648, EC 2.2.1.6). Catalysed by acetolactate synthase I/II/III large subunit: G9465_10945, ilvB, G9465_19365, G9465_20005; acetolactate synthase I/III small subunit: ilvN.
(7) (S)-2-Aceto-2-hydroxybutanoate <=> (R)-3-Hydroxy-3-methyl-2-oxopentanoate (R05069, EC 1.1.1.86). Catalysed by ketol-acid reductoisomerase: ilvC.
(8) (R)-3-Hydroxy-3-methyl-2-oxopentanoate => (R)-2,3-Dihydroxy-3-methylpentanoate. (R)-2,3-Dihydroxy-3-methylpentanoate + NADP+ <=> (R)-3-Hydroxy-3-methyl-2-oxopentanoate + NADPH + H+ (R05068, EC 1.1.1.86). Catalysed by ketol-acid reductoisomerase: ilvC.
(9) (R)-2,3-Dihydroxy-3-methylpentanoate <=> (S)-3-Methyl-2-oxopentanoic acid. (R)-2,3-Dihydroxy-3-methylpentanoate <=> (S)-3-Methyl-2-oxopentanoic acid + H2O (R05070, EC 4.2.1.9). Catalysed by dihydroxy-acid dehydratase: ilvD.
(10) (S)-3-Methyl-2-oxopentanoic acid <=> L-Isoleucine. L-Isoleucine + 2-Oxoglutarate <=> (S)-3-Methyl-2-oxopentanoic acid + L-Glutamate (R02199, EC 2.6.1.42). Catalysed by branched-chain amino acid aminotransferase: G9465_01100, G9465_08750.

[Reaction sequence 3]
(1) 5-Phospho-alpha-D-ribose 1-diphosphate + L-Glutamine <=> 5-Phosphoribosylamine. 5-Phosphoribosylamine + Diphosphate + L-Glutamate <=> L-Glutamine + 5-Phospho-alpha-D-ribose 1-diphosphate + H2O (R01072, EC 2.4.2.14). Catalysed by amidophosphoribosyltransferase: purF (G9465_12580).
(2) 5-Phosphoribosylamine <=> 5'-Phosphoribosylglycinamide. ATP + 5-Phosphoribosylamine + Glycine <=> ADP + Orthophosphate + 5'-Phosphoribosylglycinamide (R04144, EC 6.3.4.13). Catalysed by phosphoribosylamine---glycine ligase: purD (G9465_09940).
(3) 5'-Phosphoribosylglycinamide <=> 5'-Phosphoribosyl-N-formylglycinamide. 10-Formyltetrahydrofolate + 5'-Phosphoribosylglycinamide <=> Tetrahydrofolate + 5'-Phosphoribosyl-N-formylglycinamide (R04325, EC 2.1.2.2). Catalysed by phosphoribosylglycinamide/phosphoribosylaminoimidazolecarboxamide formyltransferase: purH (G9465_08020).
(4) 5'-Phosphoribosyl-N-formylglycinamide <=> 2-(Formamido)-N1-(5'-phosphoribosyl)acetamidine. ATP + 5'-Phosphoribosyl-N-formylglycinamide + L-Glutamine + H2O <=> ADP + Orthophosphate + 2-(Formamido)-N1-(5'-phosphoribosyl)acetamidine + L-Glutamate (R04463, EC 6.3.5.3). Catalysed by phosphoribosylformylglycinamidine synthase subunit PurS: purS (G9465_17620); phosphoribosylformylglycinamidine synthase subunit PurQ / glutaminase: purQ (G9465_17625); phosphoribosylformylglycinamidine synthase subunit PurL: purL (G9465_14365).
(5) 2-(Formamido)-N1-(5'-phosphoribosyl)acetamidine <=> Aminoimidazole ribotide. ATP + 2-(Formamido)-N1-(5'-phosphoribosyl)acetamidine <=> ADP + Orthophosphate + Aminoimidazole ribotide (R04208, EC 6.3.3.1). Catalysed by phosphoribosylformylglycinamidine cyclo-ligase: G9465_10480.
(6) Aminoimidazole ribotide <=> 5-Carboxyamino-1-(5-phospho-D-ribosyl)imidazole. ATP + Aminoimidazole ribotide + HCO3- <=> ADP + Orthophosphate + 5-Carboxyamino-1-(5-phospho-D-ribosyl)imidazole (R07404, EC 6.3.4.18). Catalysed by 5-(carboxyamino)imidazole ribonucleotide synthase: G9465_14975.
(7) 5-Carboxyamino-1-(5-phospho-D-ribosyl)imidazole <=> 1-(5-Phospho-D-ribosyl)-5-amino-4-imidazolecarboxylate (R07405, EC 5.4.99.18). Catalysed by 5-(carboxyamino)imidazole ribonucleotide mutase: G9465_15040.
(8) 1-(5-Phospho-D-ribosyl)-5-amino-4-imidazolecarboxylate <=> 1-(5'-Phosphoribosyl)-5-amino-4-(N-succinocarboxamide)-imidazole. ATP + 1-(5-Phospho-D-ribosyl)-5-amino-4-imidazolecarboxylate + L-Aspartate <=> ADP + Orthophosphate + 1-(5'-Phosphoribosyl)-5-amino-4-(N-succinocarboxamide)-imidazole (R04591, EC 6.3.2.6). Catalysed by phosphoribosylaminoimidazole-succinocarboxamide synthase: G9465_17540.
(9) 1-(5'-Phosphoribosyl)-5-amino-4-(N-succinocarboxamide)-imidazole <=> 1-(5'-Phosphoribosyl)-5-amino-4-imidazolecarboxamide. 1-(5'-Phosphoribosyl)-5-amino-4-(N-succinocarboxamide)-imidazole <=> Fumarate + 1-(5'-Phosphoribosyl)-5-amino-4-imidazolecarboxamide (R04559, EC 4.3.2.2). Catalysed by adenylosuccinate lyase: purB (G9465_08035).
(10) 1-(5'-Phosphoribosyl)-5-amino-4-imidazolecarboxamide <=> 1-(5'-Phosphoribosyl)-5-formamido-4-imidazolecarboxamide. 10-Formyltetrahydrofolate + 1-(5'-Phosphoribosyl)-5-amino-4-imidazolecarboxamide <=> Tetrahydrofolate + 1-(5'-Phosphoribosyl)-5-formamido-4-imidazolecarboxamide (R04560, EC 2.1.2.3). Catalysed by phosphoribosylglycinamide/phosphoribosylaminoimidazolecarboxamide formyltransferase: purH.
(11) 1-(5'-Phosphoribosyl)-5-formamido-4-imidazolecarboxamide <=> IMP. IMP + H2O <=> 1-(5'-Phosphoribosyl)-5-formamido-4-imidazolecarboxamide (R01127, EC 3.5.4.10). Catalysed by IMP cyclohydrolase: G9465_02405.

[Reaction sequence 4]
(1) 5-Phospho-alpha-D-ribose 1-diphosphate <=> 1-(5-Phospho-D-ribosyl)-ATP. 1-(5-Phospho-D-ribosyl)-ATP + Diphosphate <=> ATP + 5-Phospho-alpha-D-ribose 1-diphosphate (R01071, EC 2.4.2.17). Catalysed by ATP phosphoribosyltransferase: G9465_02100.
(2) 1-(5-Phospho-D-ribosyl)-ATP <=> Phosphoribosyl-AMP. 1-(5-Phospho-D-ribosyl)-ATP + H2O <=> Phosphoribosyl-AMP + Diphosphate (R04035, EC 3.6.1.31). Catalysed by phosphoribosyl-ATP pyrophosphohydrolase: hisE (G9465_05185).
(3) Phosphoribosyl-AMP <=> 5-(5-Phospho-D-ribosylaminoformimino)-1-(5-phosphoribosyl)-imidazole-4-carboxamide. Phosphoribosyl-AMP + H2O <=> 5-(5-Phospho-D-ribosylaminoformimino)-1-(5-phosphoribosyl)-imidazole-4-carboxamide (R04037, EC 3.5.4.19). Catalysed by phosphoribosyl-AMP cyclohydrolase: hisI (G9465_03445).
(4) 5-(5-Phospho-D-ribosylaminoformimino)-1-(5-phosphoribosyl)-imidazole-4-carboxamide <=> N-(5'-Phospho-D-1'-ribulosylformimino)-5-amino-1-(5''-phospho-D-ribosyl)-4-imidazolecarboxamide (R04640, EC 5.3.1.16). Catalysed by phosphoribosylformimino-5-aminoimidazole carboxamide ribotide isomerase: G9465_03415.
(5) N-(5'-Phospho-D-1'-ribulosylformimino)-5-amino-1-(5''-phospho-D-ribosyl)-4-imidazolecarboxamide <=> D-erythro-1-(Imidazol-4-yl)glycerol 3-phosphate. N-(5'-Phospho-D-1'-ribulosylformimino)-5-amino-1-(5''-phospho-D-ribosyl)-4-imidazolecarboxamide + L-Glutamine <=> D-erythro-1-(Imidazol-4-yl)glycerol 3-phosphate + 1-(5'-Phosphoribosyl)-5-amino-4-imidazolecarboxamide + L-Glutamate (R04558, EC 4.3.2.10). Catalysed by imidazole glycerol-phosphate synthase subunit HisF: hisF (G9465_14390); imidazole glycerol-phosphate synthase subunit HisH: hisH (G9465_03655).
(6) D-erythro-1-(Imidazol-4-yl)glycerol 3-phosphate <=> 3-(Imidazol-4-yl)-2-oxopropyl phosphate. D-erythro-1-(Imidazol-4-yl)glycerol 3-phosphate <=> 3-(Imidazol-4-yl)-2-oxopropyl phosphate + H2O (R03457, EC 4.2.1.19). Catalysed by imidazoleglycerol-phosphate dehydratase: hisB (G9465_03400).
(7) 3-(Imidazol-4-yl)-2-oxopropyl phosphate <=> L-Histidinol phosphate. L-Histidinol phosphate + 2-Oxoglutarate <=> 3-(Imidazol-4-yl)-2-oxopropyl phosphate + L-Glutamate (R03243, EC 2.6.1.9). Catalysed by histidinol-phosphate aminotransferase: G9465_12090.
(8) L-Histidinol phosphate <=> L-Histidinol. L-Histidinol phosphate + H2O <=> L-Histidinol + Orthophosphate (R03013, EC 3.1.3.15). Catalysed by histidinol-phosphatase (PHP family): G9465_01760.
(9) L-Histidinol <=> L-Histidinal. L-Histidinol + NAD+ <=> L-Histidinal + NADH + H+ (R03012, EC 1.1.1.23). Catalysed by histidinol dehydrogenase: hisD (G9465_12945).
(10) L-Histidinal <=> L-Histidine. L-Histidinal + H2O + NAD+ <=> L-Histidine + NADH + H+ (R01163, EC 1.1.1.23). Catalysed by histidinol dehydrogenase: hisD.

[Reaction sequence 5]
(1) Oxaloacetate <=> Phosphoenolpyruvate. ATP + Oxaloacetate <=> ADP + Phosphoenolpyruvate + CO2 (R00341, EC 4.1.1.49). Catalysed by phosphoenolpyruvate carboxykinase (ATP): G9465_22470, G9465_23945.
(2) Phosphoenolpyruvate <=> 2-Phospho-D-glycerate. 2-Phospho-D-glycerate <=> Phosphoenolpyruvate + H2O (R00658, EC 4.2.1.11). Catalysed by enolase 1/2/3: eno (G9465_13495).
(3) 2-Phospho-D-glycerate <=> 3-Phospho-D-glycerate (R01518, EC 5.4.2.11, 5.4.2.12). Catalysed by 2,3-bisphosphoglycerate-independent phosphoglycerate mutase: G9465_17095; 2,3-bisphosphoglycerate-dependent phosphoglycerate mutase: G9465_02200.
(4) 3-Phospho-D-glycerate <=> 3-Phospho-D-glyceroyl phosphate. ATP + 3-Phospho-D-glycerate <=> ADP + 3-Phospho-D-glyceroyl phosphate (R01512, EC 2.7.2.3). Catalysed by phosphoglycerate kinase: G9465_05160.
(5) 3-Phospho-D-glyceroyl phosphate <=> D-Glyceraldehyde 3-phosphate. D-Glyceraldehyde 3-phosphate + Orthophosphate + NAD+ <=> 3-Phospho-D-glyceroyl phosphate + NADH + H+ (R01061, EC 1.2.1.12, 1.2.1.59). Catalysed by glyceraldehyde 3-phosphate dehydrogenase (phosphorylating): gap (G9465_05155); glyceraldehyde-3-phosphate dehydrogenase (NAD(P)+) (phosphorylating): G9465_04740. Alternatively: D-Glyceraldehyde 3-phosphate + Orthophosphate + NADP+ <=> 3-Phospho-D-glyceroyl phosphate + NADPH + H+ (R01063, EC 1.2.1.59). Catalysed by glyceraldehyde-3-phosphate dehydrogenase (NAD(P)+) (phosphorylating): G9465_04740.
(6) D-Glyceraldehyde 3-phosphate <=> Glycerone phosphate (R01015, EC 5.3.1.1). Catalysed by triosephosphate isomerase (TIM): tpiA (G9465_12115).
(7) Glycerone phosphate + D-Glyceraldehyde 3-phosphate <=> D-Fructose 1,6-bisphosphate. D-Fructose 1,6-bisphosphate <=> Glycerone phosphate + D-Glyceraldehyde 3-phosphate (R01068, EC 4.1.2.13). Catalysed by fructose 1,6-bisphosphate aldolase/phosphatase: G9465_06695; fructose-bisphosphate aldolase, class I: G9465_13160; fructose-bisphosphate aldolase / 2-amino-3,7-dideoxy-D-threo-hept-6-ulosonate synthase: G9465_07475.
(8) D-Fructose 1,6-bisphosphate <=> D-Fructose 6-phosphate. D-Fructose 1,6-bisphosphate + H2O <=> D-Fructose 6-phosphate + Orthophosphate (R00762, EC 3.1.3.11). Catalysed by fructose 1,6-bisphosphate aldolase/phosphatase: G9465_06695; fructose-1,6-bisphosphatase I: G9465_08990, G9465_13735.

[Reaction sequence 6]
(1) ADP <=> dADP. dADP + Thioredoxin disulfide + H2O <=> Thioredoxin + ADP (R02017, EC 1.17.4.1). Catalysed by ribonucleoside-diphosphate reductase alpha chain: G9465_15835, G9465_19875; ribonucleoside-diphosphate reductase beta chain: G9465_05600.
(2) dADP <=> dATP. ATP + dADP <=> ADP + dATP (R01137, EC 2.7.4.6). Catalysed by nucleoside-diphosphate kinase: ndk (G9465_13360).
(3) New starting compound: GDP <=> dGDP. dGDP + Thioredoxin disulfide + H2O <=> GDP + Thioredoxin (R02019, EC 1.17.4.1). Catalysed by ribonucleoside-diphosphate reductase alpha chain: G9465_15835, G9465_19875; ribonucleoside-diphosphate reductase beta chain: G9465_05600.
(4) dGDP <=> dGTP. ATP + dGDP <=> ADP + dGTP (R01857, EC 2.7.4.6). Catalysed by nucleoside-diphosphate kinase: ndk.
(5) New starting compound: CDP <=> dCDP. dCDP + Thioredoxin disulfide + H2O <=> Thioredoxin + CDP (R02024, EC 1.17.4.1). Catalysed by ribonucleoside-diphosphate reductase alpha chain: G9465_15835, G9465_19875; ribonucleoside-diphosphate reductase beta chain: G9465_05600.
(6) dCDP <=> dCTP. ATP + dCDP <=> ADP + dCTP (R02326, EC 2.7.4.6). Catalysed by nucleoside-diphosphate kinase: ndk.
(7) New starting compound: UDP <=> dUDP. dUDP + Thioredoxin disulfide + H2O <=> Thioredoxin + UDP (R02018, EC 1.17.4.1). Catalysed by ribonucleoside-diphosphate reductase alpha chain: G9465_15835, G9465_19875; ribonucleoside-diphosphate reductase beta chain: G9465_05600.
(8) dUDP <=> dUTP. ATP + dUDP <=> ADP + dUTP (R02331, EC 2.7.4.6). Catalysed by nucleoside-diphosphate kinase: ndk.

[Reaction sequence 7]
(1) 3-Methyl-2-oxobutanoic acid <=> 2-Dehydropantoate. 5,10-Methylenetetrahydrofolate + 3-Methyl-2-oxobutanoic acid + H2O <=> Tetrahydrofolate + 2-Dehydropantoate (R01226, EC 2.1.2.11). Catalysed by 3-methyl-2-oxobutanoate hydroxymethyltransferase: panB (G9465_11575).
(2) 2-Dehydropantoate <=> (R)-Pantoate. (R)-Pantoate + NADP+ <=> 2-Dehydropantoate + NADPH + H+ (R02472, EC 1.1.1.169). Catalysed by 2-dehydropantoate 2-reductase: G9465_01315, G9465_16700.
(3) (R)-Pantoate <=> (R)-4-Phosphopantoate. ATP + (R)-Pantoate <=> ADP + (R)-4-Phosphopantoate (R09378, EC 2.7.1.169). Catalysed by pantoate kinase: G9465_06955.
(4) (R)-4-Phosphopantoate <=> D-4'-Phosphopantothenate. ATP + (R)-4-Phosphopantoate + beta-Alanine <=> AMP + Diphosphate + D-4'-Phosphopantothenate (R09379, EC 6.3.2.36). Catalysed by 4-phosphopantoate---beta-alanine ligase: G9465_06960.
(5) D-4'-Phosphopantothenate <=> (R)-4'-Phosphopantothenoyl-L-cysteine. CTP + D-4'-Phosphopantothenate + L-Cysteine <=> CMP + Diphosphate + (R)-4'-Phosphopantothenoyl-L-cysteine (R04231, EC 6.3.2.5). Catalysed by phosphopantothenoylcysteine decarboxylase / phosphopantothenate---cysteine ligase: coaBC (G9465_09270).
(6) (R)-4'-Phosphopantothenoyl-L-cysteine <=> Pantetheine 4'-phosphate. (R)-4'-Phosphopantothenoyl-L-cysteine <=> Pantetheine 4'-phosphate + CO2 (R03269, EC 4.1.1.36). Catalysed by phosphopantothenoylcysteine decarboxylase / phosphopantothenate---cysteine ligase: coaBC.
(7) Pantetheine 4'-phosphate <=> Dephospho-CoA. ATP + Pantetheine 4'-phosphate <=> Diphosphate + Dephospho-CoA (R03035, EC 2.7.7.3). Catalysed by pantetheine-phosphate adenylyltransferase: G9465_10010, G9465_10895.
(8) Dephospho-CoA <=> CoA. GTP + Dephospho-CoA <=> GDP + CoA (R12608, EC 2.7.1.237). Catalysed by GTP-dependent dephospho-CoA kinase: G9465_02065.

[Reaction sequence 8 (genes listed for only part of it)]
(1) Acetyl-CoA <=> Acetoacetyl-CoA. 2 Acetyl-CoA <=> CoA + Acetoacetyl-CoA (R00238, EC 2.3.1.16, 2.3.1.9). Catalysed by acetyl-CoA C-acetyltransferase: G9465_09050, G9465_09095, G9465_11490, G9465_18160, G9465_21940, G9465_23120; acetyl-CoA acyltransferase: G9465_01990.
(2) Acetoacetyl-CoA + Acetyl-CoA <=> (S)-3-Hydroxy-3-methylglutaryl-CoA. (S)-3-Hydroxy-3-methylglutaryl-CoA + CoA <=> Acetyl-CoA + H2O + Acetoacetyl-CoA (R01978, EC 2.3.3.10). Catalysed by hydroxymethylglutaryl-CoA synthase: G9465_16020, G9465_21945.
(3) (S)-3-Hydroxy-3-methylglutaryl-CoA <=> (R)-Mevalonate. (R)-Mevalonate + CoA + 2 NADP+ <=> (S)-3-Hydroxy-3-methylglutaryl-CoA + 2 NADPH + 2 H+ (R02082, EC 1.1.1.34). Catalysed by hydroxymethylglutaryl-CoA reductase (NADPH): hmgA (G9465_17050).
(4) (R)-Mevalonate <=> (R)-5-Phosphomevalonate. ATP + (R)-Mevalonate <=> ADP + (R)-5-Phosphomevalonate (R02245, EC 2.7.1.36). Catalysed by mevalonate kinase: mvk (G9465_13465).
(5) (R)-5-Phosphomevalonate <=> trans-Anhydromevalonate 5-phosphate. Reaction R12894. No gene is listed for this step.
(6) trans-Anhydromevalonate 5-phosphate <=> Isopentenyl phosphate. Reaction R12895. No gene is listed for this step.
  Alternative to steps 5-6: (R)-5-Phosphomevalonate <=> Isopentenyl phosphate. (R)-5-Phosphomevalonate + ATP <=> Isopentenyl phosphate + ADP + Orthophosphate + CO2 (R10561, EC 4.1.1.99). Catalysed by phosphomevalonate decarboxylase: G9465_15195.
(7) From the product of step 3: (R)-Mevalonate <=> (R)-Mevalonate 3-phosphate. Reaction R10779. No gene is listed for this step.
(8) (R)-Mevalonate 3-phosphate <=> (R)-Mevalonate 3,5-bisphosphate. Reaction R10780. No gene is listed for this step.
(9) (R)-Mevalonate 3,5-bisphosphate <=> Isopentenyl phosphate. Reaction R10781. No gene is listed for this step.
(10) Isopentenyl phosphate <=> Isopentenyl diphosphate. ATP + Isopentenyl phosphate <=> ADP + Isopentenyl diphosphate (R10093, EC 2.7.4.26). Catalysed by isopentenyl phosphate kinase: G9465_13460.
(11) Isopentenyl diphosphate <=> Dimethylallyl diphosphate (R01123, EC 5.3.3.2). Catalysed by isopentenyl-diphosphate Delta-isomerase: G9465_17310.

[Reaction sequence 9]
(1) Chorismate <=> Anthranilate. Chorismate + Ammonia <=> Anthranilate + Pyruvate + H2O (R00985, EC 4.1.3.27). Catalysed by anthranilate synthase component I: pabB (G9465_08740), trpE (G9465_15820), G9465_20055; anthranilate synthase component II: G9465_08745, G9465_15825, G9465_20060, G9465_20680. Alternatively: Chorismate + L-Glutamine <=> Anthranilate + Pyruvate + L-Glutamate (R00986, EC 4.1.3.27). Catalysed by anthranilate synthase component I: pabB, trpE, G9465_20055; anthranilate synthase component II: G9465_08745, G9465_15825, G9465_20060, G9465_20680.
(2) Anthranilate <=> N-(5-Phospho-D-ribosyl)anthranilate. N-(5-Phospho-D-ribosyl)anthranilate + Diphosphate <=> Anthranilate + 5-Phospho-alpha-D-ribose 1-diphosphate (R01073, EC 2.4.2.18). Catalysed by anthranilate phosphoribosyltransferase: trpD (G9465_15810), G9465_17415, trpD (G9465_22000).
(3) N-(5-Phospho-D-ribosyl)anthranilate <=> 1-(2-Carboxyphenylamino)-1-deoxy-D-ribulose 5-phosphate (R03509, EC 5.3.1.24). Catalysed by phosphoribosylanthranilate isomerase: G9465_15815.
(4) 1-(2-Carboxyphenylamino)-1-deoxy-D-ribulose 5-phosphate <=> Indoleglycerol phosphate. 1-(2-Carboxyphenylamino)-1-deoxy-D-ribulose 5-phosphate <=> Indoleglycerol phosphate + CO2 + H2O (R03508, EC 4.1.1.48). Catalysed by indole-3-glycerol phosphate synthase: G9465_07460.
(5) Indoleglycerol phosphate <=> L-Tryptophan. L-Serine + Indoleglycerol phosphate <=> L-Tryptophan + D-Glyceraldehyde 3-phosphate + H2O (R02722, EC 4.2.1.20). Catalysed by tryptophan synthase alpha chain: G9465_07470; tryptophan synthase beta chain: trpB (G9465_06780), trpB (G9465_07465).

[Reaction sequence 10]
(1) L-Glutamine <=> Carbamoyl phosphate. 2 ATP + L-Glutamine + HCO3- + H2O <=> 2 ADP + Orthophosphate + L-Glutamate + Carbamoyl phosphate (R00575, EC 6.3.5.5). Catalysed by carbamoyl-phosphate synthase large subunit: carB (G9465_16695); carbamoyl-phosphate synthase small subunit: carA (G9465_16705).
(2) Carbamoyl phosphate <=> N-Carbamoyl-L-aspartate. Carbamoyl phosphate + L-Aspartate <=> Orthophosphate + N-Carbamoyl-L-aspartate (R01397, EC 2.1.3.2). Catalysed by aspartate carbamoyltransferase catalytic subunit: pyrB (G9465_09840); aspartate carbamoyltransferase regulatory subunit: G9465_09835.
(3) N-Carbamoyl-L-aspartate <=> (S)-Dihydroorotate. (S)-Dihydroorotate + H2O <=> N-Carbamoyl-L-aspartate (R01993, EC 3.5.2.3). Catalysed by dihydroorotase: G9465_04210.
(4) (S)-Dihydroorotate <=> Orotate. (S)-Dihydroorotate + Quinone <=> Orotate + Hydroquinone (R01868, EC 1.3.5.2). Catalysed by dihydroorotate dehydrogenase: G9465_01660.
(5) Orotate + 5-Phospho-alpha-D-ribose 1-diphosphate <=> Orotidine 5'-phosphate. Orotidine 5'-phosphate + Diphosphate <=> Orotate + 5-Phospho-alpha-D-ribose 1-diphosphate (R01870, EC 2.4.2.10). Catalysed by orotate phosphoribosyltransferase: G9465_03460.
(6) Orotidine 5'-phosphate <=> UMP. Orotidine 5'-phosphate <=> UMP + CO2 (R00965, EC 4.1.1.23). Catalysed by orotidine-5'-phosphate decarboxylase: pyrF (G9465_15345).

[Reaction sequence 11]
(1) L-Aspartate <=> 4-Phospho-L-aspartate. ATP + L-Aspartate <=> ADP + 4-Phospho-L-aspartate (R00480, EC 2.7.2.4). Catalysed by aspartate kinase: G9465_02430.
(2) 4-Phospho-L-aspartate <=> L-Aspartate 4-semialdehyde. L-Aspartate 4-semialdehyde + Orthophosphate + NADP+ <=> 4-Phospho-L-aspartate + NADPH + H+ (R02291, EC 1.2.1.11). Catalysed by aspartate-semialdehyde dehydrogenase: asd (G9465_10095).
(3) L-Aspartate 4-semialdehyde <=> L-Homoserine. L-Homoserine + NAD+ <=> L-Aspartate 4-semialdehyde + NADH + H+ (R01773, EC 1.1.1.3). Catalysed by homoserine dehydrogenase: G9465_05380, G9465_23935. Alternatively: L-Homoserine + NADP+ <=> L-Aspartate 4-semialdehyde + NADPH + H+ (R01775, EC 1.1.1.3). Catalysed by homoserine dehydrogenase: G9465_05380, G9465_23935.
(4) L-Homoserine <=> O-Phospho-L-homoserine. ATP + L-Homoserine <=> ADP + O-Phospho-L-homoserine (R01771, EC 2.7.1.39). Catalysed by homoserine kinase: G9465_16640.
(5) O-Phospho-L-homoserine <=> L-Threonine. O-Phospho-L-homoserine + H2O <=> L-Threonine + Orthophosphate (R01466, EC 4.2.3.1). Catalysed by threonine synthase: G9465_02450, G9465_09125, G9465_16265.

[Reaction sequence 12]
(1) 5-Amino-6-(1-D-ribitylamino)uracil <=> 5-Amino-5-(4-hydroxybenzyl)-6-(D-ribitylimino)-5,6-dihydrouracil. 5-Amino-6-(1-D-ribitylamino)uracil + L-Tyrosine + S-Adenosyl-L-methionine <=> 5-Amino-5-(4-hydroxybenzyl)-6-(D-ribitylimino)-5,6-dihydrouracil + Iminoglycine + L-Methionine + 5'-Deoxyadenosine (R12161, EC 2.5.1.147). Catalysed by 5-amino-6-(D-ribitylamino)uracil---L-tyrosine 4-hydroxyphenyl transferase: cofH (G9465_17525).
(2) 5-Amino-5-(4-hydroxybenzyl)-6-(D-ribitylimino)-5,6-dihydrouracil <=> 7,8-Didemethyl-8-hydroxy-5-deazariboflavin. 5-Amino-5-(4-hydroxybenzyl)-6-(D-ribitylimino)-5,6-dihydrouracil + S-Adenosyl-L-methionine <=> 7,8-Didemethyl-8-hydroxy-5-deazariboflavin + Ammonia + L-Methionine + 5'-Deoxyadenosine (R12162, EC 4.3.1.32). Catalysed by 7,8-didemethyl-8-hydroxy-5-deazariboflavin synthase: cofG (G9465_17520).
(3) New starting compound: (2S)-2-Phospholactate <=> (2S)-Lactyl-2-diphospho-5'-guanosine. (2S)-2-Phospholactate + GTP <=> (2S)-Lactyl-2-diphospho-5'-guanosine + Diphosphate (R09397, EC 2.7.7.68). Catalysed by 2-phospho-L-lactate/phosphoenolpyruvate guanylyltransferase: cofC (G9465_17515).
(4) (2S)-Lactyl-2-diphospho-5'-guanosine + 7,8-Didemethyl-8-hydroxy-5-deazariboflavin <=> Coenzyme F420-0. 7,8-Didemethyl-8-hydroxy-5-deazariboflavin + (2S)-Lactyl-2-diphospho-5'-guanosine <=> Coenzyme F420-0 + GMP (R09398, EC 2.7.8.28). Catalysed by LPPG:FO 2-phospho-L-lactate transferase: G9465_13585.
(5) Coenzyme F420-0 <=> Coenzyme F420-1. Coenzyme F420-0 + GTP + L-Glutamate <=> Coenzyme F420-1 + GDP + Orthophosphate (R09399, EC 6.3.2.31). Catalysed by coenzyme F420-0:L-glutamate ligase / coenzyme F420-1:gamma-L-glutamate ligase: G9465_05270.
(6) Coenzyme F420-1 <=> Coenzyme F420. Coenzyme F420-1 + GTP + L-Glutamate <=> Coenzyme F420 + GDP + Orthophosphate (R09400, EC 6.3.2.34). Catalysed by coenzyme F420-0:L-glutamate ligase / coenzyme F420-1:gamma-L-glutamate ligase: G9465_05270.

[Reaction sequence 13]
(1) D-Gluconic acid <=> 2-Dehydro-3-deoxy-D-gluconate. D-Gluconic acid <=> 2-Dehydro-3-deoxy-D-gluconate + H2O (R01538, EC 4.2.1.140). Catalysed by gluconate/galactonate dehydratase: G9465_00310, G9465_01190, G9465_11295, G9465_19980.
(2) 2-Dehydro-3-deoxy-D-gluconate <=> 2-Dehydro-3-deoxy-6-phospho-D-gluconate. ATP + 2-Dehydro-3-deoxy-D-gluconate <=> ADP + 2-Dehydro-3-deoxy-6-phospho-D-gluconate (R01541, EC 2.7.1.178, 2.7.1.45). Catalysed by 2-dehydro-3-deoxygluconokinase: G9465_05660, G9465_11180.
(3) 2-Dehydro-3-deoxy-6-phospho-D-gluconate <=> D-Glyceraldehyde 3-phosphate + Pyruvate (R05605, EC 4.1.2.14, 4.1.2.55). Catalysed by 2-dehydro-3-deoxyphosphogluconate aldolase / (4S)-4-hydroxy-2-oxoglutarate aldolase: eda (G9465_00890).
(4) D-Glyceraldehyde 3-phosphate <=> 3-Phospho-D-glyceroyl phosphate. Reaction R01061 (gap, G9465_04740), as in step 5 of reaction sequence 5. Alternatively: Reaction R01063 (G9465_04740), as in step 5 of reaction sequence 5.
(5) 3-Phospho-D-glyceroyl phosphate <=> 3-Phospho-D-glycerate. Reaction R01512 (G9465_05160), as in step 4 of reaction sequence 5.

[Reaction sequence 14]
(1) UDP <=> dUDP. Reaction R02018 (G9465_15835, G9465_19875, G9465_05600), as in step 7 of reaction sequence 6.
(2) dUDP <=> dUTP. Reaction R02331 (ndk), as in step 8 of reaction sequence 6.
(3) dUTP <=> dUMP. dUTP + H2O <=> dUMP + Diphosphate (R02100, EC 3.6.1.23). Catalysed by dUTP diphosphatase: G9465_04445.
(4) dUMP <=> dTMP. 5,10-Methylenetetrahydrofolate + dUMP + NADPH + H+ <=> Tetrahydrofolate + dTMP + NADP+ (R06613, EC 2.1.1.148). Catalysed by thymidylate synthase (FAD): thyX (G9465_11735).
(5) dTMP <=> dTDP. ATP + dTMP <=> ADP + dTDP (R02094, EC 2.7.4.9). Catalysed by dTMP kinase: G9465_17495.
(6) dTDP <=> dTTP. ATP + dTDP <=> ADP + dTTP (R02093, EC 2.7.4.6). Catalysed by nucleoside-diphosphate kinase: ndk.

[Reaction sequence 15]
(1) Lycopene <=> Dihydroisopentenyldehydrorhodopin. Dimethylallyl diphosphate + Lycopene + H2O <=> Dihydroisopentenyldehydrorhodopin + Diphosphate (R12285, EC 2.5.1.150). Catalysed by lycopene elongase/hydratase (dihydrobisanhydrobacterioruberin-forming): G9465_16510.
(2) Dihydroisopentenyldehydrorhodopin <=> Isopentenyldehydrorhodopin. Dihydroisopentenyldehydrorhodopin + Acceptor <=> Isopentenyldehydrorhodopin + Reduced acceptor (R12708, EC 1.3.99.37). Catalysed by 1-hydroxy-2-isopentenylcarotenoid 3,4-desaturase: crtI (G9465_16515).
(3) Isopentenyldehydrorhodopin <=> Dihydrobisanhydrobacterioruberin. Dimethylallyl diphosphate + Isopentenyldehydrorhodopin + H2O <=> Dihydrobisanhydrobacterioruberin + Diphosphate (R12286, EC 2.5.1.150). Catalysed by lycopene elongase/hydratase (dihydrobisanhydrobacterioruberin-forming): G9465_16510.
(4) Dihydrobisanhydrobacterioruberin <=> Bisanhydrobacterioruberin. Dihydrobisanhydrobacterioruberin + Acceptor <=> Bisanhydrobacterioruberin + Reduced acceptor (R12709, EC 1.3.99.37). Catalysed by 1-hydroxy-2-isopentenylcarotenoid 3,4-desaturase: crtI.
(5) Bisanhydrobacterioruberin <=> Monoanhydrobacterioruberin. Monoanhydrobacterioruberin <=> Bisanhydrobacterioruberin + H2O (R12712, EC 4.2.1.161). Catalysed by bisanhydrobacterioruberin hydratase: G9465_16505.
(6) Monoanhydrobacterioruberin <=> Bacterioruberin. Bacterioruberin <=> Monoanhydrobacterioruberin + H2O (R12711, EC 4.2.1.161). Catalysed by bisanhydrobacterioruberin hydratase: G9465_16505.

[Reaction sequence 16]
(1) UMP <=> UDP. ATP + UMP <=> ADP + UDP (R00158, EC 2.7.4.22). Catalysed by uridylate kinase: G9465_00670.
(2) UDP <=> UTP. ATP + UDP <=> ADP + UTP (R00156, EC 2.7.4.6). Catalysed by nucleoside-diphosphate kinase: ndk.
(3) UTP <=> CTP. ATP + UTP + Ammonia <=> ADP + Orthophosphate + CTP (R00571, EC 6.3.4.2). Catalysed by CTP synthase: pyrG (G9465_17235). Alternatively: ATP + UTP + L-Glutamine + H2O <=> ADP + Orthophosphate + CTP + L-Glutamate (R00573, EC 6.3.4.2). Catalysed by CTP synthase: pyrG.
(4) CTP <=> CDP. ATP + CDP <=> ADP + CTP (R00570, EC 2.7.4.6). Catalysed by nucleoside-diphosphate kinase: ndk.

[Reaction sequence 17]
(1) L-Glutamate <=> LysW-L-glutamate. L-Glutamate + alpha-Aminoadipate carrier protein LysW + ATP <=> LysW-L-glutamate + ADP + Orthophosphate (R10929, EC 6.3.2.60). Catalysed by glutamate---[amino group carrier protein] ligase: lysX (G9465_02505).
(2) LysW-L-glutamate <=> LysW-L-glutamyl 5-phosphate. LysW-L-glutamate + ATP <=> LysW-L-glutamyl 5-phosphate + ADP (R10930, EC 2.7.2.19). Catalysed by [amino group carrier protein]-L-2-aminoadipate/L-glutamate 6-kinase: G9465_02495.
(3) LysW-L-glutamyl 5-phosphate <=> LysW-L-glutamate 5-semialdehyde. LysW-L-glutamyl 5-phosphate + NADPH + H+ <=> LysW-L-glutamate 5-semialdehyde + NADP+ + Orthophosphate (R10931, EC 1.2.1.106). Catalysed by [amino group carrier protein]-6-phospho-L-2-aminoadipate/5-phospho-L-glutamate reductase: G9465_02500.
(4) LysW-L-glutamate 5-semialdehyde <=> LysW-L-ornithine. LysW-L-glutamate 5-semialdehyde + L-Glutamate <=> LysW-L-ornithine + 2-Oxoglutarate (R10932, EC 2.6.1.-). Catalysed by [amino-group carrier protein]-gamma-(L-lysyl/L-ornithyl)-L-glutamate aminotransferase: G9465_02490.
(5) LysW-L-ornithine <=> L-Ornithine. LysW-L-ornithine + H2O <=> L-Ornithine + alpha-Aminoadipate carrier protein LysW (R10933, EC 3.5.1.132). Catalysed by [amino group carrier protein]-lysine/ornithine hydrolase: G9465_02485.

[Reaction sequence 18 (genes listed for only part of it)]
(1) D-Galactonate <=> 2-Dehydro-3-deoxy-D-galactonate. D-Galactonate <=> 2-Dehydro-3-deoxy-D-galactonate + H2O (R03033, EC 4.2.1.140, 4.2.1.6). Catalysed by galactonate dehydratase: dgoD (G9465_01280), dgoD (G9465_06290); gluconate/galactonate dehydratase: G9465_00310, G9465_01190, G9465_11295, G9465_19980.
(2) 2-Dehydro-3-deoxy-D-galactonate <=> 2-Dehydro-3-deoxy-6-phospho-D-galactonate. Reaction R03387. No gene is listed for this step.

Name of this pathway: Metabolic pathways - Haloarcula sp. JP-L23
KEGG pathway halj01100
Class: Pathway map
